AGORA2 Salmonella enterica subsp enterica serovar Newport str CVM 37978: Alanine and aspartate metabolism
Organism: Salmonella enterica subsp enterica serovar Newport str CVM 37978
11 reactions and 20 genes.

reaction | equation | compartment | EC | gene rule | PMID
ALAR: Alanine Racemase | L-alanine <=> D-alanine | cytosol | 5.1.1.1 | 858310.3.816.peg | -
ALAALA: D-alanine--D-alanine ligase (EC 6.3.2.4) | 2 D-alanine + ATP => ADP + D-Alanyl-D-alanine + H+ + phosphate | cytosol | 6.3.2.4 | - | -
NACASPAH: N-Acetyl-L-Aspartate Amidohydrolase | N-acetyl-L-aspartate(2-) + H2O => Acetate + L-aspartate | cytosol | 3.5.1.15 | SEEN978_RS46745 or WP_000026689.1 | -
ARGSS: Argininosuccinate Synthase | L-aspartate + ATP + L-citrulline => AMP + N(omega)-(L-Arginino)succinate + H+ + Diphosphate | cytosol | 6.3.4.5 | 858310.3.3951_23.peg | -
ARGSL: Argininosuccinate Lyase | N(omega)-(L-Arginino)succinate <=> L-arginine + Fumarate | cytosol | 4.3.2.1 | 858310.3.1900_26.peg or 858310.3.457_25.peg | -
ASNS1: Asparagine Synthase (Glutamine-Hydrolysing) | L-aspartate + ATP + L-glutamine + H2O => AMP + L-asparagine + L-glutamate + H+ + Diphosphate | cytosol | 6.3.5.4 | 858310.3.4333_11.peg | -
ASPNH4L: L Aspartate ammonia ligase ADP forming | L-aspartate + ATP + Ammonium <=> ADP + L-asparagine + H+ + phosphate | cytosol | - | SEEN978_RS25735 or WP_000442833.1 | -
r0127: L-Asparagine Amidohydrolase / Cyanoamino Acid Metabolism / Nitrogen Metabolism Ec:3.5.1.1 Ec:3.5.1.38 | L-asparagine + H2O => L-aspartate + Ammonium | cytosol | 3.5.1.38 | 858310.3.262_15.peg or 858310.3.4435_15.peg or 858310.3.4748_16.peg | -
ASNS2: asparagine synthetase | L-aspartate + ATP + Ammonium => AMP + L-asparagine + H+ + Diphosphate | cytosol | 6.3.1.1 | 858310.3.1919.peg or 858310.3.1920.peg | -
ASPT: L-aspartase | L-aspartate => Fumarate + Ammonium | cytosol | 4.3.1.1 | SEEN978_RS28880 or WP_000069440.1 | -
ASPTA: Aspartate Transaminase | 2-Oxoglutarate + L-aspartate <=> L-glutamate + Oxaloacetate | cytosol | 2.6.1.1 | 858310.3.3502.peg or 858310.3.3731.peg or 858310.3.4204.peg or 858310.3.704.peg | -

Genes: 858310.3.816.peg, 858310.3.1900_26.peg, 858310.3.457_25.peg, 858310.3.3951_23.peg, 858310.3.4333_11.peg, 858310.3.1919.peg, 858310.3.1920.peg, SEEN978_RS25735, WP_000442833.1, SEEN978_RS28880, WP_000069440.1, 858310.3.3502.peg, 858310.3.3731.peg, 858310.3.4204.peg, 858310.3.704.peg, SEEN978_RS46745, WP_000026689.1, 858310.3.262_15.peg, 858310.3.4435_15.peg, 858310.3.4748_16.peg